Cyanoamino acid metabolism in an organism or community that the file does not name
Subsystem of Burkholderia_SEED_model (YongNie-PKU/GSMM-models), a genome-scale metabolic model of an organism or community that the file does not name. It holds 3 reactions and 7 genes.
The model file names no subsystems; reactions are grouped by the subsystem or pathway that their identifiers have in BiGG, VMH, KEGG or MetaCyc, so a group may be only a fragment of its pathway.

1. (5-Glutamyl)-peptide:amino-acid 5-glutamyltransferase, EC 2.3.2.2
   L-Glutamate + L-3-Cyanoalanine <-> H2O + gamma-Glutamyl-beta-cyanoalanine  (cytosol_0)
   Genes: ABE32290.1 or ABE31645.1 or ABE34905.1 or ABE35322.1

2. formamide hydro lyase cyanide forming, EC 2.7.1.59, 4.2.1.66, 5.1.3.8
   Formamide <-> H2O + HCN  (cytosol_0)
   Genes: ABE28553.1 or ABE33034.1

3. (Z)-phenylacetaldehyde-oxime hydro-lyase, EC 4.99.1.7
   (Z)-Phenylacetaldehyde oxime <-> H2O + Benzyl cyanide  (cytosol_0)
   Genes: ABE31295.1